Model Exported from COBRA Toolbox (Porthmeus/MeMoMe): Peptidoglycan
Organism: an organism or community that the file does not name
5 reactions.

- H2O + Bactoprenyl diphosphate => H+ + Phosphate + Undecaprenylphosphate in the cytosol. Undecaprenyl-diphosphate phosphohydrolase (EC 3.6.1.27), no gene assigned.
- Undecaprenylphosphate + UDPMurAc(oyl-L-Ala-D-gamma-Glu-L-Lys-D-Ala-D-Ala) <=> UMP + MurAc(oyl-L-Ala-D-gamma-Glu-L-Lys-D-Ala-D-Ala)-diphospho- undecaprenol in the cytosol. UDPMurAc(oyl-L-Ala-D-gamma-Glu-L-Lys-D-Ala-D-Ala):undecaprenyl- (EC 2.7.8.13), no gene assigned.
- H2O + Acetyl-CoA + tetrahydrodipicolinate <=> CoA + L-2-Acetamido-6-oxopimelate in the cytosol. Acetyl-CoA:L-2,3,4,5-tetrahydrodipicolinate N2-acetyltransferase (EC 2.3.1.89), no gene assigned.
- L-Glutamate <=> D-Glutamate in the cytosol. L-Glutamate racemase (EC 5.1.1.3), no gene assigned.
- L-Alanine <=> D-Alanine in the cytosol. L-Alanine racemase (EC 5.1.1.1), no gene assigned.